Pathway: Microbial metabolism in diverse environments - Alistipes dispar
KEGG pathway ada01120
Organism: Alistipes dispar (Prokaryotes > Bacteria > Bacteroidota > Alistipes)
Derived from the reference map by orthology, which does not show that the pathway is active here.
Class: Pathway map

## Pentose phosphate pathway, non-oxidative phase, fructose-6P => ribose-5P (module M00007, complete in this genome)
1. D-Fructose 6-phosphate + D-Glyceraldehyde 3-phosphate <=> D-Erythrose 4-phosphate + D-Xylulose 5-phosphate (R01067, EC 2.2.1.1). Catalysed by transketolase: A5CPEGH6_06900.
2. D-Erythrose 4-phosphate + D-Fructose 6-phosphate <=> Sedoheptulose 7-phosphate + D-Glyceraldehyde 3-phosphate. Sedoheptulose 7-phosphate + D-Glyceraldehyde 3-phosphate <=> D-Erythrose 4-phosphate + D-Fructose 6-phosphate (R08575, EC 2.2.1.2). Catalysed by transaldolase: tal (A5CPEGH6_16900).
3. Sedoheptulose 7-phosphate + D-Glyceraldehyde 3-phosphate <=> D-Ribose 5-phosphate + D-Xylulose 5-phosphate (R01641, EC 2.2.1.1). Catalysed by transketolase: A5CPEGH6_06900.
4. D-Xylulose 5-phosphate <=> D-Ribulose 5-phosphate. D-Ribulose 5-phosphate <=> D-Xylulose 5-phosphate (R01529, EC 5.1.3.1). Catalysed by ribulose-phosphate 3-epimerase: A5CPEGH6_19140.
5. D-Ribulose 5-phosphate <=> D-Ribose 5-phosphate. Reaction R01056. No gene is listed for this step.

## CAM (Crassulacean acid metabolism), light (module M00169, complete in this genome)
1. (S)-Malate <=> Pyruvate + CO2. (S)-Malate + NADP+ <=> Pyruvate + CO2 + NADPH + H+ (R00216, EC 1.1.1.40). Catalysed by malate dehydrogenase (oxaloacetate-decarboxylating)(NADP+): A5CPEGH6_18920.
2. Pyruvate <=> Phosphoenolpyruvate. ATP + Pyruvate + Orthophosphate <=> AMP + Phosphoenolpyruvate + Diphosphate (R00206, EC 2.7.9.1). Catalysed by pyruvate, orthophosphate dikinase: A5CPEGH6_05810.

## Reductive pentose phosphate cycle (Calvin cycle) (module M00165, partly present)
1. CO2 + D-Ribulose 1,5-bisphosphate <=> 3-Phospho-D-glycerate. Reaction R00024. No gene is listed for this step.
2. 3-Phospho-D-glycerate <=> 3-Phospho-D-glyceroyl phosphate. ATP + 3-Phospho-D-glycerate <=> ADP + 3-Phospho-D-glyceroyl phosphate (R01512, EC 2.7.2.3). Catalysed by phosphoglycerate kinase: pgk (A5CPEGH6_11600).
3. 3-Phospho-D-glyceroyl phosphate <=> D-Glyceraldehyde 3-phosphate. D-Glyceraldehyde 3-phosphate + Orthophosphate + NAD+ <=> 3-Phospho-D-glyceroyl phosphate + NADH + H+ (R01061, EC 1.2.1.12). Catalysed by glyceraldehyde 3-phosphate dehydrogenase (phosphorylating): A5CPEGH6_07800.
4. D-Glyceraldehyde 3-phosphate <=> Glycerone phosphate (R01015, EC 5.3.1.1). Catalysed by triosephosphate isomerase (TIM): tpiA (A5CPEGH6_14860).
5. D-Glyceraldehyde 3-phosphate + Glycerone phosphate <=> D-Fructose 1,6-bisphosphate. D-Fructose 1,6-bisphosphate <=> Glycerone phosphate + D-Glyceraldehyde 3-phosphate (R01068, EC 4.1.2.13). Catalysed by fructose-bisphosphate aldolase, class II: A5CPEGH6_09530, fbaA (A5CPEGH6_11740).
6. D-Fructose 1,6-bisphosphate <=> D-Fructose 6-phosphate. Reaction R00762. No gene is listed for this step.
7. D-Fructose 6-phosphate + D-Glyceraldehyde 3-phosphate <=> D-Erythrose 4-phosphate + D-Xylulose 5-phosphate. Reaction R01067 (A5CPEGH6_06900), as in step 1 of module M00007.
8. D-Erythrose 4-phosphate + Glycerone phosphate <=> Sedoheptulose 1,7-bisphosphate. Sedoheptulose 1,7-bisphosphate <=> Glycerone phosphate + D-Erythrose 4-phosphate (R01829, EC 4.1.2.13). Catalysed by fructose-bisphosphate aldolase, class II: A5CPEGH6_09530, fbaA.
9. From the product of step 7: D-Erythrose 4-phosphate + D-Fructose 6-phosphate <=> Sedoheptulose 7-phosphate + D-Glyceraldehyde 3-phosphate. Reaction R08575 (tal), as in step 2 of module M00007.
10. From the product of step 8: Sedoheptulose 1,7-bisphosphate <=> Sedoheptulose 7-phosphate. Reaction R01845. No gene is listed for this step.
11. Sedoheptulose 7-phosphate + D-Glyceraldehyde 3-phosphate <=> D-Ribose 5-phosphate + D-Xylulose 5-phosphate. Reaction R01641 (A5CPEGH6_06900), as in step 3 of module M00007.
12. D-Ribose 5-phosphate <=> D-Ribulose 5-phosphate. Reaction R01056. No gene is listed for this step.
13. From the product of step 11: D-Xylulose 5-phosphate <=> D-Ribulose 5-phosphate. Reaction R01529 (A5CPEGH6_19140), as in step 4 of module M00007.
14. D-Ribulose 5-phosphate <=> D-Ribulose 1,5-bisphosphate. Reaction R01523. No gene is listed for this step.

## Reductive citrate cycle (Arnon-Buchanan cycle) (module M00173, partly present)
1. Acetyl-CoA <=> Pyruvate. 2 Reduced ferredoxin + Acetyl-CoA + CO2 + 2 H+ <=> 2 Oxidized ferredoxin + Pyruvate + CoA (R01196, EC 1.2.7.1, 1.2.7.11). Catalysed by 2-oxoglutarate/2-oxoacid ferredoxin oxidoreductase subunit alpha: A5CPEGH6_04610, A5CPEGH6_23880; 2-oxoglutarate/2-oxoacid ferredoxin oxidoreductase subunit beta: A5CPEGH6_04620, A5CPEGH6_23870; pyruvate-ferredoxin/flavodoxin oxidoreductase: A5CPEGH6_05630. Alternatively: Pyruvate + CoA + Oxidized flavodoxin <=> Acetyl-CoA + CO2 + Reduced flavodoxin (R10866, EC 1.2.8.1). Catalysed by pyruvate-ferredoxin/flavodoxin oxidoreductase: A5CPEGH6_05630.
2. Pyruvate <=> Phosphoenolpyruvate. Reaction R00206 (A5CPEGH6_05810), as in step 2 of module M00169.
3. Phosphoenolpyruvate <=> Oxaloacetate. Reaction R00345. No gene is listed for this step.
- Alternative to steps 2-3: Pyruvate <=> Oxaloacetate. ATP + Pyruvate + HCO3- <=> ADP + Orthophosphate + Oxaloacetate (R00344, EC 6.4.1.1). Catalysed by pyruvate carboxylase subunit B: oadA (A5CPEGH6_20670).
4. Oxaloacetate <=> (S)-Malate. (S)-Malate + NAD+ <=> Oxaloacetate + NADH + H+ (R00342, EC 1.1.1.37). Catalysed by malate dehydrogenase: A5CPEGH6_09460, mdh (A5CPEGH6_16090).
5. (S)-Malate <=> Fumarate. (S)-Malate <=> Fumarate + H2O (R01082, EC 4.2.1.2). Catalysed by fumarate hydratase, class I: A5CPEGH6_09500.
6. Fumarate <=> Succinate. Quinone + Succinate <=> Hydroquinone + Fumarate (R02164, EC 1.3.5.1). Catalysed by succinate dehydrogenase flavoprotein subunit: A5CPEGH6_16960; succinate dehydrogenase iron-sulfur subunit: A5CPEGH6_16950; succinate dehydrogenase cytochrome b subunit: A5CPEGH6_16970.
7. Succinate <=> Succinyl-CoA. Reaction R00405. No gene is listed for this step.
8. Succinyl-CoA <=> 2-Oxoglutarate. 2 Reduced ferredoxin + Succinyl-CoA + CO2 + 2 H+ <=> 2 Oxidized ferredoxin + 2-Oxoglutarate + CoA (R01197, EC 1.2.7.11, 1.2.7.3). Catalysed by 2-oxoglutarate/2-oxoacid ferredoxin oxidoreductase subunit alpha: A5CPEGH6_04610, A5CPEGH6_23880; 2-oxoglutarate/2-oxoacid ferredoxin oxidoreductase subunit beta: A5CPEGH6_04620, A5CPEGH6_23870; 2-oxoglutarate ferredoxin oxidoreductase subunit delta: A5CPEGH6_23890; 2-oxoglutarate ferredoxin oxidoreductase subunit gamma: A5CPEGH6_23860.
9. 2-Oxoglutarate <=> Isocitrate. Reaction R00267. No gene is listed for this step.
10. Isocitrate <=> cis-Aconitate. Reaction R01900. No gene is listed for this step.
11. cis-Aconitate <=> Citrate. Reaction R01325. No gene is listed for this step.
12. Citrate <=> (3S)-Citryl-CoA. Reaction R01322. No gene is listed for this step.
13. (3S)-Citryl-CoA <=> Oxaloacetate + Acetyl-CoA. Reaction R00354. No gene is listed for this step.

## Pentose phosphate pathway (Pentose phosphate cycle) (module M00004, partly present)
1. beta-D-Glucose 6-phosphate <=> D-Glucono-1,5-lactone 6-phosphate. Reaction R02736 or R10907. No gene is listed for this step.
2. D-Glucono-1,5-lactone 6-phosphate <=> 6-Phospho-D-gluconate. Reaction R02035. No gene is listed for this step.
3. 6-Phospho-D-gluconate <=> D-Ribulose 5-phosphate. Reaction R01528 or R10221. No gene is listed for this step.
4. D-Ribulose 5-phosphate <=> D-Xylulose 5-phosphate. Reaction R01529 (A5CPEGH6_19140), as in step 4 of module M00007.
5. From the product of step 3: D-Ribulose 5-phosphate <=> D-Ribose 5-phosphate. Reaction R01056. No gene is listed for this step.
6. D-Ribose 5-phosphate + D-Xylulose 5-phosphate <=> Sedoheptulose 7-phosphate + D-Glyceraldehyde 3-phosphate. Reaction R01641 (A5CPEGH6_06900), as in step 3 of module M00007.
7. Sedoheptulose 7-phosphate + D-Glyceraldehyde 3-phosphate <=> D-Erythrose 4-phosphate + D-Fructose 6-phosphate. Reaction R08575 (tal), as in step 2 of module M00007.
8. D-Erythrose 4-phosphate + D-Xylulose 5-phosphate <=> D-Fructose 6-phosphate + D-Glyceraldehyde 3-phosphate. Reaction R01067 (A5CPEGH6_06900), as in step 1 of module M00007.
9. D-Fructose 6-phosphate <=> alpha-D-Glucose 6-phosphate. alpha-D-Glucose 6-phosphate <=> D-Fructose 6-phosphate (R13199, EC 5.3.1.9). Catalysed by glucose-6-phosphate isomerase: pgi (A5CPEGH6_08490).
10. alpha-D-Glucose 6-phosphate <=> beta-D-Glucose 6-phosphate (R02739, EC 5.3.1.9). Catalysed by glucose-6-phosphate isomerase: pgi.

## Semi-phosphorylative Entner-Doudoroff pathway, gluconate => glycerate-3P (module M00308, partly present)
1. D-Gluconic acid <=> 2-Dehydro-3-deoxy-D-gluconate. Reaction R01538. No gene is listed for this step.
2. 2-Dehydro-3-deoxy-D-gluconate <=> 2-Dehydro-3-deoxy-6-phospho-D-gluconate. ATP + 2-Dehydro-3-deoxy-D-gluconate <=> ADP + 2-Dehydro-3-deoxy-6-phospho-D-gluconate (R01541, EC 2.7.1.45). Catalysed by 2-dehydro-3-deoxygluconokinase: A5CPEGH6_10230.
3. 2-Dehydro-3-deoxy-6-phospho-D-gluconate <=> D-Glyceraldehyde 3-phosphate + Pyruvate (R05605, EC 4.1.2.14). Catalysed by 2-dehydro-3-deoxyphosphogluconate aldolase / (4S)-4-hydroxy-2-oxoglutarate aldolase: A5CPEGH6_10220.
4. D-Glyceraldehyde 3-phosphate <=> 3-Phospho-D-glyceroyl phosphate. Reaction R01061 (A5CPEGH6_07800), as in step 3 of module M00165.
5. 3-Phospho-D-glyceroyl phosphate <=> 3-Phospho-D-glycerate. Reaction R01512 (pgk), as in step 2 of module M00165.

## Further reactions
- (S)-Methylmalonyl-CoA <=> (R)-Methylmalonyl-CoA. (R)-Methylmalonyl-CoA <=> (S)-Methylmalonyl-CoA (R02765, EC 5.1.99.1). Catalysed by methylmalonyl-CoA/ethylmalonyl-CoA epimerase: A5CPEGH6_20300.
- (R)-Methylmalonyl-CoA <=> Succinyl-CoA (R00833, EC 5.4.99.2). Catalysed by methylmalonyl-CoA mutase: A5CPEGH6_18220, A5CPEGH6_18230.
- (2S)-Ethylmalonyl-CoA <=> (2R)-Ethylmalonyl-CoA (R09979, EC 5.1.99.1). Catalysed by methylmalonyl-CoA/ethylmalonyl-CoA epimerase: A5CPEGH6_20300.
- 2-Oxoglutarate <=> L-Glutamate. L-Glutamate + NADP+ + H2O <=> 2-Oxoglutarate + Ammonia + NADPH + H+ (R00248, EC 1.4.1.13, 1.4.1.4). Catalysed by glutamate dehydrogenase (NADP+): gdhB (A5CPEGH6_08380), gdhA (A5CPEGH6_17870); glutamate synthase (NADPH) small chain: A5CPEGH6_16470.
- Glycine <=> L-Serine. 5,10-Methylenetetrahydrofolate + Glycine + H2O <=> Tetrahydrofolate + L-Serine (R00945, EC 2.1.2.1). Catalysed by glycine hydroxymethyltransferase: glyA (A5CPEGH6_21860).
- 2-Phospho-D-glycerate <=> Phosphoenolpyruvate. 2-Phospho-D-glycerate <=> Phosphoenolpyruvate + H2O (R00658, EC 4.2.1.11). Catalysed by enolase 1/2/3: eno (A5CPEGH6_15710).
- Acetate <=> Acetyl phosphate. ATP + Acetate <=> ADP + Acetyl phosphate (R00315, EC 2.7.2.1). Catalysed by acetate kinase: ackA (A5CPEGH6_05310).
- 10-Formyltetrahydrofolate <=> 5,10-Methenyltetrahydrofolate. 5,10-Methenyltetrahydrofolate + H2O <=> 10-Formyltetrahydrofolate + H+ (R01655, EC 3.5.4.9). Catalysed by methylenetetrahydrofolate dehydrogenase (NADP+) / methenyltetrahydrofolate cyclohydrolase: folD (A5CPEGH6_17740).
- 5,10-Methenyltetrahydrofolate <=> 5,10-Methylenetetrahydrofolate. 5,10-Methylenetetrahydrofolate + NADP+ <=> 5,10-Methenyltetrahydrofolate + NADPH (R01220, EC 1.5.1.5). Catalysed by methylenetetrahydrofolate dehydrogenase (NADP+) / methenyltetrahydrofolate cyclohydrolase: folD.
- 5,10-Methylenetetrahydrofolate <=> 5-Methyltetrahydrofolate. 5-Methyltetrahydrofolate + NAD+ <=> 5,10-Methylenetetrahydrofolate + NADH + H+ (R07168, EC 1.5.1.54). Catalysed by methylenetetrahydrofolate reductase (NADH): A5CPEGH6_06970.
- (2R)-3-Sulfolactate <=> 3-Sulfopyruvate. (2R)-3-Sulfolactate + NAD+ <=> 3-Sulfopyruvate + NADH + H+ (R07136, EC 1.1.1.37). Catalysed by malate dehydrogenase: A5CPEGH6_09460, mdh.
- L-Aspartate <=> 4-Phospho-L-aspartate. ATP + L-Aspartate <=> ADP + 4-Phospho-L-aspartate (R00480, EC 2.7.2.4). Catalysed by aspartate kinase: lysC (A5CPEGH6_16170).
- 4-Phospho-L-aspartate <=> L-Aspartate 4-semialdehyde. L-Aspartate 4-semialdehyde + Orthophosphate + NADP+ <=> 4-Phospho-L-aspartate + NADPH + H+ (R02291, EC 1.2.1.11). Catalysed by aspartate-semialdehyde dehydrogenase: asd (A5CPEGH6_16230).
- D-Fructose 6-phosphate <=> D-Fructose 1,6-bisphosphate. ATP + D-Fructose 6-phosphate <=> ADP + D-Fructose 1,6-bisphosphate (R00756, EC 2.7.1.11). Catalysed by 6-phosphofructokinase 1: pfkA (A5CPEGH6_16840); ATP-dependent phosphofructokinase / diphosphate-dependent phosphofructokinase: pfp (A5CPEGH6_20180).
- Oxaloacetate <=> Phosphoenolpyruvate. ATP + Oxaloacetate <=> ADP + Phosphoenolpyruvate + CO2 (R00341, EC 4.1.1.49). Catalysed by phosphoenolpyruvate carboxykinase (ATP): pckA (A5CPEGH6_13320).
- Acetaldehyde <=> Acetate. Acetaldehyde + NAD+ + H2O <=> Acetate + NADH + H+ (R00710, EC 1.2.1.3). Catalysed by aldehyde dehydrogenase (NAD+): A5CPEGH6_12440.
- Pyruvate <=> Phosphoenolpyruvate. ATP + Pyruvate <=> ADP + Phosphoenolpyruvate (R00200, EC 2.7.1.40). Catalysed by pyruvate kinase: A5CPEGH6_05350.
- Pyruvate <=> Acetyl-CoA. Pyruvate + CoA + NAD+ <=> Acetyl-CoA + CO2 + NADH + H+ (R00209, EC 1.2.1.104). Catalysed by dihydrolipoyl dehydrogenase: lpdA2 (A5CPEGH6_24030).
- Pyruvate <=> Acetyl-CoA. Acetyl-CoA + Formate <=> CoA + Pyruvate (R00212, EC 2.3.1.54). Catalysed by formate C-acetyltransferase: A5CPEGH6_09740.
- L-Glutamate <=> L-Glutamine. 2 L-Glutamate + NADP+ <=> L-Glutamine + 2-Oxoglutarate + NADPH + H+ (R00114, EC 1.4.1.13). Catalysed by glutamate synthase (NADPH) small chain: A5CPEGH6_16470.
- 2-Oxoglutarate <=> Succinyl-CoA. 2-Oxoglutarate + CoA + NAD+ <=> Succinyl-CoA + CO2 + NADH + H+ (R08549, EC 1.2.1.105). Catalysed by dihydrolipoyl dehydrogenase: lpdA2.
- L-Glutamate <=> 4-Aminobutanoate. L-Glutamate <=> 4-Aminobutanoate + CO2 (R00261, EC 4.1.1.15). Catalysed by glutamate decarboxylase: A5CPEGH6_20260.
- L-Glutamate <=> L-Glutamyl-tRNA(Glu). tRNA(Glu) + L-Glutamate + ATP <=> L-Glutamyl-tRNA(Glu) + Diphosphate + AMP (R05578, EC 6.1.1.17). Catalysed by glutamyl-tRNA synthetase: gltX (A5CPEGH6_02920).
- Hydroxymethylbilane <=> Uroporphyrinogen III. Hydroxymethylbilane <=> Uroporphyrinogen III + H2O (R03165, EC 4.2.1.75). Catalysed by uroporphyrinogen-III synthase: A5CPEGH6_10530.
- 3-Phospho-D-glycerate <=> 3-Phosphonooxypyruvate. 3-Phospho-D-glycerate + NAD+ <=> 3-Phosphonooxypyruvate + NADH + H+ (R01513, EC 1.1.1.95). Catalysed by D-3-phosphoglycerate dehydrogenase / 2-oxoglutarate reductase: A5CPEGH6_23910.
- Glycerone phosphate <=> Methylglyoxal. Glycerone phosphate <=> Methylglyoxal + Orthophosphate (R01016, EC 4.2.3.3). Catalysed by methylglyoxal synthase: mgsA (A5CPEGH6_00270).
- D-Fructose 6-phosphate <=> D-Fructose 1,6-bisphosphate. Diphosphate + D-Fructose 6-phosphate <=> Orthophosphate + D-Fructose 1,6-bisphosphate (R00764, EC 2.7.1.90). Catalysed by ATP-dependent phosphofructokinase / diphosphate-dependent phosphofructokinase: pfp.
- D-Ribose 5-phosphate <=> 5-Phospho-alpha-D-ribose 1-diphosphate. ATP + D-Ribose 5-phosphate <=> AMP + 5-Phospho-alpha-D-ribose 1-diphosphate (R01049, EC 2.7.6.1). Catalysed by ribose-phosphate pyrophosphokinase: prsA (A5CPEGH6_04230).
- Glutaconyl-1-CoA <=> Crotonoyl-CoA. Glutaconyl-1-CoA <=> Crotonoyl-CoA + CO2 (R03028, EC 1.3.8.6, 7.2.4.5). Catalysed by carboxybiotin decarboxylase: A5CPEGH6_10100, A5CPEGH6_20340; glutaconyl-CoA/methylmalonyl-CoA decarboxylase subunit gamma: A5CPEGH6_20330.
- L-Serine <=> O-Acetyl-L-serine. L-Serine + Acetyl-CoA <=> O-Acetyl-L-serine + CoA (R00586, EC 2.3.1.30). Catalysed by serine O-acetyltransferase: A5CPEGH6_15870.
- L-Serine <=> 5,10-Methylenetetrahydromethanopterin. L-Serine + 5,6,7,8-Tetrahydromethanopterin <=> 5,10-Methylenetetrahydromethanopterin + Glycine + H2O (R09099, EC 2.1.2.1). Catalysed by glycine hydroxymethyltransferase: glyA.
- 2-Phospho-D-glycerate <=> 3-Phospho-D-glycerate (R01518, EC 5.4.2.11, 5.4.2.12). Catalysed by 2,3-bisphosphoglycerate-dependent phosphoglycerate mutase: gpmA (A5CPEGH6_23590); 2,3-bisphosphoglycerate-independent phosphoglycerate mutase: gpmI (A5CPEGH6_20490).
- alpha-D-Glucose 6-phosphate <=> beta-D-Fructose 6-phosphate (R02740, EC 5.3.1.9). Catalysed by glucose-6-phosphate isomerase: pgi.
- L-Aspartate 4-semialdehyde <=> (2S,4S)-4-Hydroxy-2,3,4,5-tetrahydrodipicolinate. L-Aspartate 4-semialdehyde + Pyruvate <=> (2S,4S)-4-Hydroxy-2,3,4,5-tetrahydrodipicolinate + H2O (R10147, EC 4.3.3.7). Catalysed by 4-hydroxy-tetrahydrodipicolinate synthase: dapA (A5CPEGH6_20010).
- Ammonia <=> L-Glutamine. ATP + L-Glutamate + Ammonia <=> ADP + Orthophosphate + L-Glutamine (R00253, EC 6.3.1.2). Catalysed by glutamine synthetase: A5CPEGH6_00370, A5CPEGH6_18240.
- 3'-Phosphoadenylyl sulfate <=> Adenylyl sulfate. 3'-Phosphoadenylyl sulfate + H2O <=> Adenylyl sulfate + Orthophosphate (R00508, EC 3.1.3.7). Catalysed by 3'(2'), 5'-bisphosphate nucleotidase: A5CPEGH6_05580; bifunctional oligoribonuclease and PAP phosphatase NrnA: A5CPEGH6_12550.
- UDP-glucose <=> UDP-glucuronate. UDP-glucose + H2O + 2 NAD+ <=> UDP-glucuronate + 2 NADH + 2 H+ (R00286, EC 1.1.1.22). Catalysed by UDPglucose 6-dehydrogenase: A5CPEGH6_05010, A5CPEGH6_06200.
- O-Phospho-L-serine <=> L-Serine. O-Phospho-L-serine + H2O <=> L-Serine + Orthophosphate (R00582, EC 3.1.3.3). Catalysed by phosphoserine phosphatase: A5CPEGH6_00300.
- (R)-Lactate <=> Pyruvate. (R)-Lactate + NAD+ <=> Pyruvate + NADH + H+ (R00704, EC 1.1.1.28). Catalysed by D-lactate dehydrogenase: A5CPEGH6_23600.
- D-Fructose 1-phosphate <=> Glycerone phosphate. D-Fructose 1-phosphate <=> Glycerone phosphate + D-Glyceraldehyde (R02568, EC 4.1.2.13). Catalysed by fructose-bisphosphate aldolase, class II: A5CPEGH6_09530, fbaA.
- D-Glucose 1-phosphate <=> alpha-D-Glucose. D-Glucose 1-phosphate + H2O <=> alpha-D-Glucose + Orthophosphate (R00947, EC 3.1.3.10). Catalysed by glucose-1-phosphatase: A5CPEGH6_20220.
- alpha-D-Glucose <=> beta-D-Glucose (R01602, EC 5.1.3.3). Catalysed by aldose 1-epimerase: galM (A5CPEGH6_02930), A5CPEGH6_12850, A5CPEGH6_22030.
- beta-D-Glucose <=> beta-D-Glucose 6-phosphate. ATP + beta-D-Glucose <=> ADP + beta-D-Glucose 6-phosphate (R01600, EC 2.7.1.2). Catalysed by glucokinase: A5CPEGH6_12810, A5CPEGH6_16550, A5CPEGH6_19330, glk (A5CPEGH6_20980).
- alpha-D-Glucose <=> alpha-D-Glucose 6-phosphate. ATP + alpha-D-Glucose <=> ADP + alpha-D-Glucose 6-phosphate (R01786, EC 2.7.1.2). Catalysed by glucokinase: A5CPEGH6_12810, A5CPEGH6_16550, A5CPEGH6_19330, glk.
- D-Glucose 1-phosphate <=> alpha-D-Glucose 6-phosphate (R00959, EC 5.4.2.2). Catalysed by phosphoglucomutase: A5CPEGH6_24140.
- L-Homoserine <=> L-Aspartate 4-semialdehyde. L-Homoserine + NAD+ <=> L-Aspartate 4-semialdehyde + NADH + H+ (R01773, EC 1.1.1.3). Catalysed by homoserine dehydrogenase: A5CPEGH6_23680.
- L-Homoserine <=> L-Aspartate 4-semialdehyde. L-Homoserine + NADP+ <=> L-Aspartate 4-semialdehyde + NADPH + H+ (R01775, EC 1.1.1.3). Catalysed by homoserine dehydrogenase: A5CPEGH6_23680.
- L-Homoserine <=> O-Succinyl-L-homoserine. Succinyl-CoA + L-Homoserine <=> CoA + O-Succinyl-L-homoserine (R01777, EC 2.3.1.46). Catalysed by homoserine O-acetyltransferase/O-succinyltransferase: metX (A5CPEGH6_23670).
- LL-2,6-Diaminoheptanedioate <=> meso-2,6-Diaminoheptanedioate (R02735, EC 5.1.1.7). Catalysed by diaminopimelate epimerase: dapF (A5CPEGH6_08740).
- meso-2,6-Diaminoheptanedioate <=> L-Lysine. meso-2,6-Diaminoheptanedioate <=> L-Lysine + CO2 (R00451, EC 4.1.1.20). Catalysed by diaminopimelate decarboxylase: lysA (A5CPEGH6_22570).
- 2-Carboxy-2,5-dihydro-5-oxofuran-2-acetate <=> 2-Oxo-2,3-dihydrofuran-5-acetate. 2-Carboxy-2,5-dihydro-5-oxofuran-2-acetate <=> 2-Oxo-2,3-dihydrofuran-5-acetate + CO2 (R03470, EC 4.1.1.44). Catalysed by 4-carboxymuconolactone decarboxylase: A5CPEGH6_23130.
- O-Phospho-L-serine <=> 3-Phosphonooxypyruvate. O-Phospho-L-serine + 2-Oxoglutarate <=> 3-Phosphonooxypyruvate + L-Glutamate (R04173, EC 2.6.1.52). Catalysed by phosphoserine aminotransferase: serC (A5CPEGH6_23920).
- 2,3,4,5-Tetrahydrodipicolinate <=> (2S,4S)-4-Hydroxy-2,3,4,5-tetrahydrodipicolinate. 2,3,4,5-Tetrahydrodipicolinate + NAD+ + H2O <=> (2S,4S)-4-Hydroxy-2,3,4,5-tetrahydrodipicolinate + NADH + H+ (R04198, EC 1.17.1.8). Catalysed by 4-hydroxy-tetrahydrodipicolinate reductase: A5CPEGH6_24060.
- 2,3,4,5-Tetrahydrodipicolinate <=> (2S,4S)-4-Hydroxy-2,3,4,5-tetrahydrodipicolinate. 2,3,4,5-Tetrahydrodipicolinate + NADP+ + H2O <=> (2S,4S)-4-Hydroxy-2,3,4,5-tetrahydrodipicolinate + NADPH + H+ (R04199, EC 1.17.1.8). Catalysed by 4-hydroxy-tetrahydrodipicolinate reductase: A5CPEGH6_24060.
- 2,3,4,5-Tetrahydrodipicolinate <=> N-Succinyl-2-L-amino-6-oxoheptanedioate. Succinyl-CoA + 2,3,4,5-Tetrahydrodipicolinate + H2O <=> CoA + N-Succinyl-2-L-amino-6-oxoheptanedioate (R04365, EC 2.3.1.117). Catalysed by 2,3,4,5-tetrahydropyridine-2,6-dicarboxylate N-succinyltransferase: dapD (A5CPEGH6_16120).
- N-Succinyl-LL-2,6-diaminoheptanedioate <=> N-Succinyl-2-L-amino-6-oxoheptanedioate. N-Succinyl-LL-2,6-diaminoheptanedioate + 2-Oxoglutarate <=> N-Succinyl-2-L-amino-6-oxoheptanedioate + L-Glutamate (R04475, EC 2.6.1.17). Catalysed by acetylornithine/N-succinyldiaminopimelate aminotransferase: argD_2 (A5CPEGH6_14360).
- Chloroacetaldehyde <=> Chloroacetic acid. Chloroacetaldehyde + NAD+ + H2O <=> Chloroacetic acid + NADH + H+ (R05286, EC 1.2.1.3). Catalysed by aldehyde dehydrogenase (NAD+): A5CPEGH6_12440.
- trans-3-Chloroallyl aldehyde <=> trans-3-Chloroacrylic acid. trans-3-Chloroallyl aldehyde + H2O <=> trans-3-Chloroacrylic acid + 2 H+ (R05237, EC 1.2.1.3). Catalysed by aldehyde dehydrogenase (NAD+): A5CPEGH6_12440.
- cis-3-Chloroallyl aldehyde <=> cis-3-Chloroacrylic acid. cis-3-Chloroallyl aldehyde + H2O <=> cis-3-Chloroacrylic acid + 2 H+ (R05238, EC 1.2.1.3). Catalysed by aldehyde dehydrogenase (NAD+): A5CPEGH6_12440.
- D-Mannonate <=> 2-Dehydro-3-deoxy-D-gluconate. D-Mannonate <=> 2-Dehydro-3-deoxy-D-gluconate + H2O (R05606, EC 4.2.1.8). Catalysed by mannonate dehydratase: uxuA (A5CPEGH6_10200).
- scyllo-Inositol <=> 2,4,6/3,5-Pentahydroxycyclohexanone. scyllo-Inositol + NADP+ <=> 2,4,6/3,5-Pentahydroxycyclohexanone + NADPH + H+ (R09954, EC 1.1.1.-). Catalysed by scyllo-inositol 2-dehydrogenase (NADP+): yulF (A5CPEGH6_21310).

## Modules complete in this genome
- Pentose phosphate pathway, non-oxidative phase, fructose-6P => ribose-5P (M00007)
- CAM (Crassulacean acid metabolism), light (M00169)
